bin_041 (David-Lee86/min-com-choc): very long chain fatty acid biosynthesis II
Organism: an organism or community that the file does not name
16 reactions and 1 gene.

reaction | equation | compartment | EC | gene rule | PMID
RXN-13294: 3-oxo-arachidoyl-CoA synthase | malonyl-CoA + stearoyl-CoA + H+ → 3-oxoicosanoyl-CoA + CO2 + CoA | cytosol | - | - | -
RXN-13298: 3-oxo-arachidoyl-CoA reductase | 3-oxoicosanoyl-CoA + NADPH + H+ → (3R)-3-hydroxy-arachidoyl-CoA + NADP+ | cytosol | - | bin_041_contig1075_790_1842_+ | -
RXN-13302: (3R)-3-hydroxyacyl-CoA hydro-lyase | (3R)-3-hydroxy-arachidoyl-CoA → trans-arachido-2-enoyl-CoA + H2O | cytosol | - | - | -
RXN-13306: trans-arachidon-2-enoyl-CoA reductase | trans-arachido-2-enoyl-CoA + NADPH + H+ → arachidoyl-CoA + NADP+ | cytosol | - | - | -
RXN-13295: 3-oxo-behenoyl-CoA synthase | malonyl-CoA + arachidoyl-CoA + H+ → 3-oxobehenoyl-CoA + CO2 + CoA | cytosol | - | - | -
RXN-13299: 3-oxo-behenoyl-CoA reductase | 3-oxobehenoyl-CoA + NADPH + H+ → (3R)-3-hydroxybehenoyl-CoA + NADP+ | cytosol | - | bin_041_contig1075_790_1842_+ | -
RXN-13303: (3R)-3-hydroxyacyl-CoA hydro-lyase | (3R)-3-hydroxybehenoyl-CoA → trans-docos-2-enoyl-CoA + H2O | cytosol | - | - | -
RXN-13307: trans-docosan-2-enoyl-CoA reductase | trans-docos-2-enoyl-CoA + NADPH + H+ → docosanoyl-CoA + NADP+ | cytosol | - | - | -
RXN-13297: 3-oxo-lignoceronyl-CoA synthase | malonyl-CoA + docosanoyl-CoA + H+ → 3-oxolignoceroyl-CoA + CO2 + CoA | cytosol | - | - | -
RXN-13300: 3-oxo-lignoceroyl-CoA reductase | 3-oxolignoceroyl-CoA + NADPH + H+ → (3R)-3-hydroxylignoceroyl-CoA + NADP+ | cytosol | - | bin_041_contig1075_790_1842_+ | -
RXN-13304: (3R)-3-hydroxyacyl-CoA hydro-lyase | (3R)-3-hydroxylignoceroyl-CoA → trans-lignocer-2-enoyl-CoA + H2O | cytosol | - | - | -
RXN-13308: trans-lignocero-2-enoyl-CoA reductase | trans-lignocer-2-enoyl-CoA + NADPH + H+ → lignoceroyl-CoA + NADP+ | cytosol | - | - | -
RXN-13296: 3-oxo-cerotoyl-CoA synthase | malonyl-CoA + lignoceroyl-CoA + H+ → 3-oxocerotoyl-CoA + CO2 + CoA | cytosol | - | - | -
RXN-13301: 3-oxo-cerotoyl-CoA reductase | 3-oxocerotoyl-CoA + NADPH + H+ → (3R)-3-hydroxycerotoyl-CoA + NADP+ | cytosol | - | bin_041_contig1075_790_1842_+ | -
RXN-13305: (3R)-3-hydroxyacyl-CoA hydro-lyase | (3R)-3-hydroxycerotoyl-CoA → trans-cerot-2-enoyl-CoA + H2O | cytosol | - | - | -
RXN-13309: trans-cerot-2-enoyl-CoA reductase | trans-cerot-2-enoyl-CoA + NADPH + H+ → cerotoyl-CoA + NADP+ | cytosol | - | - | -